Pathway: Fatty acid biosynthesis - Cutibacterium acnes TypeIA2 P.acn17
KEGG pathway pav00061
Organism: Cutibacterium acnes TypeIA2 P.acn17 (Prokaryotes > Bacteria > Actinomycetota > Cutibacterium)
The steps and any description are KEGG's general ones. This genome's genes are matched to them by orthology.
Only part of this genome's gene assignments is listed here.
Class: Metabolism > Lipid metabolism

## Fatty acid biosynthesis, initiation (module M00082, partly present)
Step 1: Acetyl-CoA <=> Malonyl-CoA. ATP + Acetyl-CoA + HCO3- <=> ADP + Orthophosphate + Malonyl-CoA (R00742, EC 6.4.1.2). Catalysed by acetyl-CoA/propionyl-CoA/long-chain acyl-CoA carboxylase, biotin carboxylase, biotin carboxyl carrier protein: TIA2EST22_08440.
Step 2: Malonyl-CoA => Malonyl-[acyl-carrier protein]. Malonyl-CoA + Acyl-carrier protein <=> CoA + Malonyl-[acyl-carrier protein] (R01626, EC 2.3.1.39). Catalysed by [acyl-carrier-protein] S-malonyltransferase: TIA2EST22_04895, TIA2EST22_11290.
Step 3: From the substrate of step 1: Acetyl-CoA => Acetyl-[acyl-carrier protein]. Reaction R01624.
Step 4: Acetyl-[acyl-carrier protein] + Malonyl-[acyl-carrier protein] => Acetoacetyl-[acp]. Acetyl-[acyl-carrier protein] + Malonyl-[acyl-carrier protein] <=> Acetoacetyl-[acp] + CO2 + Acyl-carrier protein (R04355, EC 2.3.1.179). Catalysed by 3-oxoacyl-[acyl-carrier-protein] synthase II: TIA2EST22_04880, TIA2EST22_11350.
  Alternative to steps 3-4: Acetyl-CoA + Malonyl-[acyl-carrier protein] => Acetoacetyl-[acp]. Acetyl-CoA + Malonyl-[acyl-carrier protein] <=> Acetoacetyl-[acp] + CoA + CO2 (R10707, EC 2.3.1.180). Catalysed by 3-oxoacyl-[acyl-carrier-protein] synthase III: TIA2EST22_04890.

## Further reactions
  Acetoacetyl-[acp] <=> (3R)-3-Hydroxybutanoyl-[acyl-carrier protein]. (3R)-3-Hydroxybutanoyl-[acyl-carrier protein] + NADP+ <=> Acetoacetyl-[acp] + NADPH + H+ (R04533, EC 1.1.1.100). Catalysed by 3-oxoacyl-[acyl-carrier protein] reductase: TIA2EST22_08900, TIA2EST22_11325.
  (3R)-3-Hydroxybutanoyl-[acyl-carrier protein] <=> But-2-enoyl-[acyl-carrier protein]. (3R)-3-Hydroxybutanoyl-[acyl-carrier protein] <=> But-2-enoyl-[acyl-carrier protein] + H2O (R04428, EC 4.2.1.59). Catalysed by 3-hydroxyacyl-[acyl-carrier-protein] dehydratase: TIA2EST22_11335.
  Butyryl-[acp] + Malonyl-[acyl-carrier protein] => 3-Oxohexanoyl-[acp]. Butyryl-[acp] + Malonyl-[acyl-carrier protein] <=> 3-Oxohexanoyl-[acp] + CO2 + Acyl-carrier protein (R04952, EC 2.3.1.179). Catalysed by 3-oxoacyl-[acyl-carrier-protein] synthase II: TIA2EST22_04880, TIA2EST22_11350.
  3-Oxohexanoyl-[acp] <=> (3R)-3-Hydroxyhexanoyl-[acyl-carrier protein]. (3R)-3-Hydroxyhexanoyl-[acyl-carrier protein] + NADP+ <=> 3-Oxohexanoyl-[acp] + NADPH + H+ (R04953, EC 1.1.1.100). Catalysed by 3-oxoacyl-[acyl-carrier protein] reductase: TIA2EST22_08900, TIA2EST22_11325.
  (3R)-3-Hydroxyhexanoyl-[acyl-carrier protein] <=> trans-Hex-2-enoyl-[acp]. (3R)-3-Hydroxyhexanoyl-[acyl-carrier protein] <=> trans-Hex-2-enoyl-[acp] + H2O (R04954, EC 4.2.1.59). Catalysed by 3-hydroxyacyl-[acyl-carrier-protein] dehydratase: TIA2EST22_11335.
  Hexanoyl-[acp] + Malonyl-[acyl-carrier protein] => 3-Oxooctanoyl-[acp]. Hexanoyl-[acp] + Malonyl-[acyl-carrier protein] <=> 3-Oxooctanoyl-[acp] + CO2 + Acyl-carrier protein (R04957, EC 2.3.1.179). Catalysed by 3-oxoacyl-[acyl-carrier-protein] synthase II: TIA2EST22_04880, TIA2EST22_11350.
  3-Oxooctanoyl-[acp] <=> (3R)-3-Hydroxyoctanoyl-[acyl-carrier protein]. (3R)-3-Hydroxyoctanoyl-[acyl-carrier protein] + NADP+ <=> 3-Oxooctanoyl-[acp] + NADPH + H+ (R04536, EC 1.1.1.100). Catalysed by 3-oxoacyl-[acyl-carrier protein] reductase: TIA2EST22_08900, TIA2EST22_11325.
  (3R)-3-Hydroxyoctanoyl-[acyl-carrier protein] <=> trans-Oct-2-enoyl-[acp]. (3R)-3-Hydroxyoctanoyl-[acyl-carrier protein] <=> trans-Oct-2-enoyl-[acp] + H2O (R04537, EC 4.2.1.59). Catalysed by 3-hydroxyacyl-[acyl-carrier-protein] dehydratase: TIA2EST22_11335.
  Octanoyl-[acp] + Malonyl-[acyl-carrier protein] => 3-Oxodecanoyl-[acp]. Octanoyl-[acp] + Malonyl-[acyl-carrier protein] <=> 3-Oxodecanoyl-[acp] + CO2 + Acyl-carrier protein (R04960, EC 2.3.1.179). Catalysed by 3-oxoacyl-[acyl-carrier-protein] synthase II: TIA2EST22_04880, TIA2EST22_11350.
  3-Oxodecanoyl-[acp] <=> (3R)-3-Hydroxydecanoyl-[acyl-carrier protein]. (3R)-3-Hydroxydecanoyl-[acyl-carrier protein] + NADP+ <=> 3-Oxodecanoyl-[acp] + NADPH (R04534, EC 1.1.1.100). Catalysed by 3-oxoacyl-[acyl-carrier protein] reductase: TIA2EST22_08900, TIA2EST22_11325.
  (3R)-3-Hydroxydecanoyl-[acyl-carrier protein] <=> trans-Dec-2-enoyl-[acp]. (3R)-3-Hydroxydecanoyl-[acyl-carrier protein] <=> trans-Dec-2-enoyl-[acp] + H2O (R04535, EC 4.2.1.59). Catalysed by 3-hydroxyacyl-[acyl-carrier-protein] dehydratase: TIA2EST22_11335.
  Decanoyl-[acp] + Malonyl-[acyl-carrier protein] => 3-Oxododecanoyl-[acp]. Decanoyl-[acp] + Malonyl-[acyl-carrier protein] <=> 3-Oxododecanoyl-[acp] + CO2 + Acyl-carrier protein (R04963, EC 2.3.1.179). Catalysed by 3-oxoacyl-[acyl-carrier-protein] synthase II: TIA2EST22_04880, TIA2EST22_11350.
  3-Oxododecanoyl-[acp] <=> (3R)-3-Hydroxydodecanoyl-[acyl-carrier protein]. (3R)-3-Hydroxydodecanoyl-[acyl-carrier protein] + NADP+ <=> 3-Oxododecanoyl-[acp] + NADPH + H+ (R04964, EC 1.1.1.100). Catalysed by 3-oxoacyl-[acyl-carrier protein] reductase: TIA2EST22_08900, TIA2EST22_11325.
  (3R)-3-Hydroxydodecanoyl-[acyl-carrier protein] <=> trans-Dodec-2-enoyl-[acp]. (3R)-3-Hydroxydodecanoyl-[acyl-carrier protein] <=> trans-Dodec-2-enoyl-[acp] + H2O (R04965, EC 4.2.1.59). Catalysed by 3-hydroxyacyl-[acyl-carrier-protein] dehydratase: TIA2EST22_11335.
  Dodecanoyl-[acyl-carrier protein] + Malonyl-[acyl-carrier protein] => 3-Oxotetradecanoyl-[acp]. Dodecanoyl-[acyl-carrier protein] + Malonyl-[acyl-carrier protein] <=> 3-Oxotetradecanoyl-[acp] + CO2 + Acyl-carrier protein (R04726, EC 2.3.1.179). Catalysed by 3-oxoacyl-[acyl-carrier-protein] synthase II: TIA2EST22_04880, TIA2EST22_11350.
  3-Oxotetradecanoyl-[acp] <=> (3R)-3-Hydroxytetradecanoyl-[acyl-carrier protein]. (3R)-3-Hydroxytetradecanoyl-[acyl-carrier protein] + NADP+ <=> 3-Oxotetradecanoyl-[acp] + NADPH + H+ (R04566, EC 1.1.1.100). Catalysed by 3-oxoacyl-[acyl-carrier protein] reductase: TIA2EST22_08900, TIA2EST22_11325.
  (3R)-3-Hydroxytetradecanoyl-[acyl-carrier protein] <=> trans-Tetradec-2-enoyl-[acp]. (3R)-3-Hydroxytetradecanoyl-[acyl-carrier protein] <=> trans-Tetradec-2-enoyl-[acp] + H2O (R04568, EC 4.2.1.59). Catalysed by 3-hydroxyacyl-[acyl-carrier-protein] dehydratase: TIA2EST22_11335.
  Tetradecanoyl-[acp] + Malonyl-[acyl-carrier protein] => 3-Oxohexadecanoyl-[acp]. Tetradecanoyl-[acp] + Malonyl-[acyl-carrier protein] <=> 3-Oxohexadecanoyl-[acp] + CO2 + Acyl-carrier protein (R04968, EC 2.3.1.179). Catalysed by 3-oxoacyl-[acyl-carrier-protein] synthase II: TIA2EST22_04880, TIA2EST22_11350.
  3-Oxohexadecanoyl-[acp] <=> (3R)-3-Hydroxypalmitoyl-[acyl-carrier protein]. (3R)-3-Hydroxypalmitoyl-[acyl-carrier protein] + NADP+ <=> 3-Oxohexadecanoyl-[acp] + NADPH + H+ (R04543, EC 1.1.1.100). Catalysed by 3-oxoacyl-[acyl-carrier protein] reductase: TIA2EST22_08900, TIA2EST22_11325.
  (3R)-3-Hydroxypalmitoyl-[acyl-carrier protein] <=> trans-Hexadec-2-enoyl-[acp]. (3R)-3-Hydroxypalmitoyl-[acyl-carrier protein] <=> trans-Hexadec-2-enoyl-[acp] + H2O (R04544, EC 4.2.1.59). Catalysed by 3-hydroxyacyl-[acyl-carrier-protein] dehydratase: TIA2EST22_11335.
  Hexadecanoic acid => Palmitoyl-CoA. ATP + Hexadecanoic acid + CoA <=> AMP + Palmitoyl-CoA + Diphosphate (R01280, EC 6.2.1.3). Catalysed by long-chain-fatty-acid---CoA ligase: TIA2EST22_08010, TIA2EST22_10950.
  Acyl-[acyl-carrier protein] + Malonyl-[acyl-carrier protein] => 3-Oxoacyl-[acyl-carrier protein]. Acyl-[acyl-carrier protein] + Malonyl-[acyl-carrier protein] <=> 3-Oxoacyl-[acyl-carrier protein] + CO2 + Acyl-carrier protein (R02768, EC 2.3.1.179). Catalysed by 3-oxoacyl-[acyl-carrier-protein] synthase II: TIA2EST22_04880, TIA2EST22_11350.
  3-Oxoacyl-[acyl-carrier protein] <=> (3R)-3-Hydroxyacyl-[acyl-carrier protein]. (3R)-3-Hydroxyacyl-[acyl-carrier protein] + NADP+ <=> 3-Oxoacyl-[acyl-carrier protein] + NADPH + H+ (R02767, EC 1.1.1.100). Catalysed by 3-oxoacyl-[acyl-carrier protein] reductase: TIA2EST22_08900, TIA2EST22_11325.
  (3R)-3-Hydroxyacyl-[acyl-carrier protein] <=> trans-2,3-Dehydroacyl-[acyl-carrier protein]. (3R)-3-Hydroxyacyl-[acyl-carrier protein] <=> trans-2,3-Dehydroacyl-[acyl-carrier protein] + H2O (R10208, EC 4.2.1.59). Catalysed by 3-hydroxyacyl-[acyl-carrier-protein] dehydratase: TIA2EST22_11335.
  Hexadecanoyl-[acp] + Malonyl-[acyl-carrier protein] => 3-Oxostearoyl-[acp]. Hexadecanoyl-[acp] + Malonyl-[acyl-carrier protein] <=> 3-Oxostearoyl-[acp] + Acyl-carrier protein + CO2 (R07762, EC 2.3.1.179). Catalysed by 3-oxoacyl-[acyl-carrier-protein] synthase II: TIA2EST22_04880, TIA2EST22_11350.
  3-Oxostearoyl-[acp] <=> (3R)-3-Hydroxyoctadecanoyl-[acyl-carrier protein]. 3-Oxostearoyl-[acp] + NADPH + H+ <=> (3R)-3-Hydroxyoctadecanoyl-[acyl-carrier protein] + NADP+ (R07763, EC 1.1.1.100). Catalysed by 3-oxoacyl-[acyl-carrier protein] reductase: TIA2EST22_08900, TIA2EST22_11325.
  (3R)-3-Hydroxyoctadecanoyl-[acyl-carrier protein] <=> (2E)-Octadecenoyl-[acp]. (3R)-3-Hydroxyoctadecanoyl-[acyl-carrier protein] <=> (2E)-Octadecenoyl-[acp] + H2O (R07764, EC 2.3.1.-, 4.2.1.-). Catalysed by 3-hydroxyacyl-[acyl-carrier-protein] dehydratase: TIA2EST22_11335.
  Long-chain fatty acid => Long-chain acyl-CoA. ATP + Long-chain fatty acid + CoA <=> AMP + Diphosphate + Long-chain acyl-CoA (R00390, EC 6.2.1.3). Catalysed by long-chain-fatty-acid---CoA ligase: TIA2EST22_08010, TIA2EST22_10950.

## Modules complete in this genome
  beta-Oxidation, acyl-CoA synthesis (M00086)
